De Novo Triacylglycerol Biosynthesis TG(18:3(9Z,12Z,15Z)/20:3(5Z,8Z,11Z)/20:4(8Z,11Z,14Z,17Z)) (SMP0091183, PW092203)

Organism: Rattus norvegicus
Category: Metabolic

Description:
A triglyceride (TG, triacylglycerol, TAG, or triacylglyceride) is an ester derived from glycerol and three fatty acids. Triglycerides are the main constituents of body fat in humans and other animals, as well as vegetable fat. They are also present in the blood to enable the bidirectional transference of adipose fat and blood glucose from the liver, and are a major component of human skin oils (Wikipedia). De novo biosynthesis of triglycerides is also known as the phosphatidic acid pathway, and it is mainly associated with the liver and adipose tissue. All membrane-localized enzymes are coloured dark green in the image. First, dihydroxyacetone phosphate (or glycerone phosphate) from glycolysis is used by the cytosolic enzyme glycerol-3-phosphate dehydrogenase [NAD(+)] to synthesize sn-glycerol 3-phosphate. Second, the mitochondrial outer membrane enzyme glycerol-3-phosphate acyltransferase esterifies an acyl-group to the sn-1 position of sn-glycerol 3-phosphate to form 1-acyl-sn-glycerol 3-phosphate (lysophosphatidic acid or LPA). The next three steps are localized to the endoplasmic reticulum membrane. The enzyme 1-acyl-sn-glycerol-3-phosphate acyltransferase converts LPA into phosphatidic acid (1,2-diacyl-sn-glycerol 3-phosphate) by esterifying an acyl-group to the sn-2 position of the glycerol backbone. Next, magnesium-dependent phosphatidate phosphatase catalyzes the conversion of phosphatidic acid into diacylglycerol. Last, the enzyme diacylglycerol O-acyltransferase synthesizes triacylglycerol from diacylglycerol and a fatty acyl-CoA.

Reactions:
1. NADH + Dihydroxyacetone phosphate + Hydrogen Ion => NAD + Glycerol 3-phosphate; enzyme: Glycerol-3-phosphate dehydrogenase [NAD(+)], cytoplasmic (Gpd1l)
2. alpha-Linolenoyl-CoA + Glycerol 3-phosphate => Coenzyme A + LPA(18:3(9Z,12Z,15Z)/0:0); enzyme: Glycerol-3-phosphate acyltransferase 2, mitochondrial (Gpat2)
3. Transport: LPA(18:3(9Z,12Z,15Z)/0:0) [Mitochondrial Outer Membrane] => LPA(18:3(9Z,12Z,15Z)/0:0) [Endoplasmic Reticulum Membrane]
4. Meadoyl-CoA + LPA(18:3(9Z,12Z,15Z)/0:0) => Coenzyme A + PA(18:3(9Z,12Z,15Z)/20:3(5Z,8Z,11Z)); enzyme: 1-acylglycerol-3-phosphate O-acyltransferase 1
5. Water + PA(18:3(9Z,12Z,15Z)/20:3(5Z,8Z,11Z)) => DG(18:3(9Z,12Z,15Z)/20:3(5Z,8Z,11Z)/0:0) + Phosphate; enzyme: Lipin 2
6. DG(18:3(9Z,12Z,15Z)/20:3(5Z,8Z,11Z)/0:0) + Eicosatetraenoyl-CoA => TG(18:3(9Z,12Z,15Z)/20:3(5Z,8Z,11Z)/20:4(8Z,11Z,14Z,17Z)) + Coenzyme A; enzyme: Diacylglycerol O-acyltransferase (Dgat1)

Linked pathways:
Glycolysis via Dihydroxyacetone phosphate

Proteins:
Glycerol-3-phosphate dehydrogenase [NAD(+)] (Gpd1l, D3ZAP9); Glycerol-3-phosphate acyltransferase 2, mitochondrial (Gpat2, D3ZI76); 1-acylglycerol-3-phosphate O-acyltransferase 1; Lipin 2; Diacylglycerol O-acyltransferase 1 (Dgat1, Q9ERM3)

Metabolites:
Coenzyme A; DG(18:3(9Z,12Z,15Z)/20:3(5Z,8Z,11Z)/0:0); Dihydroxyacetone phosphate; Eicosatetraenoyl-CoA; Glycerol 3-phosphate; Hydrogen Ion; LPA(18:3(9Z,12Z,15Z)/0:0); Meadoyl-CoA; NAD; NADH; PA(18:3(9Z,12Z,15Z)/20:3(5Z,8Z,11Z)); Phosphate; TG(18:3(9Z,12Z,15Z)/20:3(5Z,8Z,11Z)/20:4(8Z,11Z,14Z,17Z)); Water; alpha-Linolenoyl-CoA